EcuniculiEC1 (maureencarey/paradigm): Cell Envelope Biosynthesis
Organism: an organism or community that the file does not name
7 reactions and 6 genes.
The model file names no subsystems; reactions are grouped by the subsystem or pathway that their identifiers have in BiGG, VMH, KEGG or MetaCyc, so a group may be only a fragment of its pathway.

reaction | equation | compartment | EC | gene rule | PMID
Glucosamine-1-phosphate N-acetyltransferase | Acetyl-CoA + D-Glucosamine 1-phosphate → N-Acetyl-D-glucosamine 1-phosphate + Coenzyme A + H+ | cytosol | 2.3.1.157, 2.3.1.4 | AEWD_110680-t26_1-p1 | -
UDP-N-acetylglucosamine diphosphorylase | N-Acetyl-D-glucosamine 1-phosphate + H+ + UTP → Diphosphate + UDP-N-acetyl-D-glucosamine | cytosol | 2.7.7.23 | AEWD_110680-t26_1-p1 or AEWD_111780-t26_1-p1 | -
Mannose-1-phosphate guanylyltransferase (GDP) | GDP + H+ + D-Mannose 1-phosphate → GDP-D-mannose + Phosphate | cytosol | 2.7.7.22 | AEWD_110680-t26_1-p1 | -
UTP-glucose-1-phosphate uridylyltransferase (irreversible) | D-Glucose 1-phosphate + H+ + UTP → Diphosphate + UDPglucose | cytosol | 2.7.7.64, 2.7.7.9 | AEWD_030190-t26_1-p1 or AEWD_110680-t26_1-p1 | -
Alpha-D-glucose cytidylyltransferase | CTP + D-Glucose 1-phosphate + H+ → CDP-glucose + Diphosphate | cytosol | 2.7.7.33 | AEWD_110680-t26_1-p1 | -
Phosphoglucosamine mutase | D-Glucosamine 1-phosphate → D-Glucosamine 6-phosphate | cytosol | 5.4.2.10 | AEWD_010480-t26_1-p1 or AEWD_030270-t26_1-p1 | -
Glutamine-fructose-6-phosphate transaminase | D-Fructose 6-phosphate + L-Glutamine → D-Glucosamine 6-phosphate + L-Glutamate | cytosol | 2.6.1.16 | AEWD_071260-t26_1-p1 | -